One subsystem of YL44 (AGStecher/OMM12-Resource), a genome-scale metabolic model of Akkermansia muciniphila: 6 reactions and 3 genes.

reaction | equation | compartment | EC | gene rule | PMID
fumarate reductase | Fumarate + Menaquinol 8 -> Succinate + Menaquinone 8 | cytosol | 1.3.5.1 | QQR33131_1 and (QQR33218_1 or QQR34392_1) | -
fumarate reductase complex (i.e. FRD, involved in anaerobic respiration, repressed in aerobic respiration) | Succinate + Ubiquinone-8 -> Fumarate + Ubiquinol-8 | cytosol | 1.3.5.1 | QQR33218_1 or QQR34392_1 | -
fumarate reductase | Fumarate + 2-Demethylmenaquinol 8 -> Succinate + 2-Demethylmenaquinone 8 | cytosol | 1.3.5.1 | QQR33131_1 and (QQR33218_1 or QQR34392_1) | -
Succinic dehydrogenase | Succinate + Ubiquinone-6 -> Fumarate + Ubiquinol-6 | cytosol | 1.3.5.1 | QQR33218_1 or QQR34392_1 | -
succinate dehydrogenase (menaquinol 7:0 proton) | Fumarate [cytosol] + mql7 [extracellular space] <-> Succinate [cytosol] + Menaquinone 7 [extracellular space] | several | 1.3.5.1 | QQR33131_1 and (QQR33218_1 or QQR34392_1) | -
succinate dehydrogenase (methylmenaquinol 7: 0proton) | Fumarate [cytosol] + methymenaquinol 7 [extracellular space] -> Succinate [cytosol] + methylmenaquinone 7 [extracellular space] | several | 1.3.5.1 | QQR33131_1 and (QQR33218_1 or QQR34392_1) | -

Genes: QQR33131_1, QQR33218_1, QQR34392_1

Subsystem: succinate to cytochrome bo oxidase electron transfer